Biosynthesis of nucleotide sugars - Haemophilus influenzae 723
KEGG pathway hix01250
Organism: Haemophilus influenzae 723 (Prokaryotes > Bacteria > other Gammaproteobacteria > Haemophilus)
Projected from a reference pathway through KEGG orthologs, so not all of it need apply to this organism.
Class: Pathway map

[UDP-MurNAc biosynthesis, Fru-6P => UDP-MurNAc (module M00995, complete in this genome)]
(1) D-Fructose 6-phosphate => D-Glucosamine 6-phosphate. L-Glutamine + D-Fructose 6-phosphate <=> L-Glutamate + D-Glucosamine 6-phosphate (R00768, EC 2.6.1.16). Catalysed by glutamine---fructose-6-phosphate transaminase (isomerizing): glmS (NTHI723_01260).
(2) D-Glucosamine 6-phosphate => alpha-D-Glucosamine 1-phosphate. alpha-D-Glucosamine 1-phosphate <=> D-Glucosamine 6-phosphate (R02060, EC 5.4.2.10). Catalysed by phosphoglucosamine mutase: glmM (NTHI723_00094).
(3) alpha-D-Glucosamine 1-phosphate => N-Acetyl-alpha-D-glucosamine 1-phosphate. Acetyl-CoA + alpha-D-Glucosamine 1-phosphate <=> CoA + N-Acetyl-alpha-D-glucosamine 1-phosphate (R05332, EC 2.3.1.157). Catalysed by bifunctional UDP-N-acetylglucosamine pyrophosphorylase / glucosamine-1-phosphate N-acetyltransferase: glmU (NTHI723_01064).
(4) N-Acetyl-alpha-D-glucosamine 1-phosphate => UDP-N-acetyl-alpha-D-glucosamine. UTP + N-Acetyl-alpha-D-glucosamine 1-phosphate <=> Diphosphate + UDP-N-acetyl-alpha-D-glucosamine (R00416, EC 2.7.7.23). Catalysed by bifunctional UDP-N-acetylglucosamine pyrophosphorylase / glucosamine-1-phosphate N-acetyltransferase: glmU.
(5) UDP-N-acetyl-alpha-D-glucosamine => UDP-N-acetyl-3-(1-carboxyvinyl)-D-glucosamine. Phosphoenolpyruvate + UDP-N-acetyl-alpha-D-glucosamine <=> UDP-N-acetyl-3-(1-carboxyvinyl)-D-glucosamine + Orthophosphate (R00660, EC 2.5.1.7). Catalysed by UDP-N-acetylglucosamine 1-carboxyvinyltransferase: murA (NTHI723_00558).
(6) UDP-N-acetyl-3-(1-carboxyvinyl)-D-glucosamine => UDP-N-acetylmuramate. UDP-N-acetylmuramate + NAD+ <=> UDP-N-acetyl-3-(1-carboxyvinyl)-D-glucosamine + NADH + H+ (R03191, EC 1.3.1.98). Catalysed by UDP-N-acetylmuramate dehydrogenase: murB (NTHI723_01429). Alternatively: UDP-N-acetylmuramate + NADP+ <=> UDP-N-acetyl-3-(1-carboxyvinyl)-D-glucosamine + NADPH + H+ (R03192, EC 1.3.1.98). Catalysed by UDP-N-acetylmuramate dehydrogenase: murB.

[ADP-LDmanHep biosynthesis, sedoheptulose-7P => ADP-LDmanHep (module M00064, complete in this genome)]
(1) Sedoheptulose 7-phosphate <=> D-glycero-beta-D-manno-Heptose 7-phosphate (R05645, EC 5.3.1.28). Catalysed by D-sedoheptulose 7-phosphate isomerase: gmhA (NTHI723_00465).
(2) D-glycero-beta-D-manno-Heptose 7-phosphate => D-glycero-beta-D-manno-Heptose 1,7-bisphosphate. ATP + D-glycero-beta-D-manno-Heptose 7-phosphate <=> ADP + D-glycero-beta-D-manno-Heptose 1,7-bisphosphate (R05646, EC 2.7.1.167). Catalysed by D-beta-D-heptose 7-phosphate kinase / D-beta-D-heptose 1-phosphate adenosyltransferase: hldE (NTHI723_00047).
(3) D-glycero-beta-D-manno-Heptose 1,7-bisphosphate => D-glycero-beta-D-manno-Heptose 1-phosphate. D-glycero-beta-D-manno-Heptose 1,7-bisphosphate + H2O <=> D-glycero-beta-D-manno-Heptose 1-phosphate + Orthophosphate (R05647, EC 3.1.3.82). Catalysed by D-glycero-D-manno-heptose 1,7-bisphosphate phosphatase: gmhB (NTHI723_00945).
(4) D-glycero-beta-D-manno-Heptose 1-phosphate => ADP-D-glycero-beta-D-manno-heptose. ATP + D-glycero-beta-D-manno-Heptose 1-phosphate <=> Diphosphate + ADP-D-glycero-beta-D-manno-heptose (R05644, EC 2.7.7.70). Catalysed by D-beta-D-heptose 7-phosphate kinase / D-beta-D-heptose 1-phosphate adenosyltransferase: hldE.
(5) ADP-D-glycero-beta-D-manno-heptose <=> ADP-L-glycero-beta-D-manno-heptose (R05176, EC 5.1.3.20). Catalysed by ADP-L-glycero-D-manno-heptose 6-epimerase: hldD (NTHI723_00528).

[CMP-KDO biosynthesis, ribulose-5P => CMP-KDO (module M00063, complete in this genome)]
(1) D-Ribulose 5-phosphate => D-Arabinose 5-phosphate. D-Arabinose 5-phosphate <=> D-Ribulose 5-phosphate (R01530, EC 5.3.1.13). Catalysed by arabinose-5-phosphate isomerase: kpsF (NTHI723_00372).
(2) D-Arabinose 5-phosphate => 3-Deoxy-D-manno-octulosonate 8-phosphate. 3-Deoxy-D-manno-octulosonate 8-phosphate + Orthophosphate <=> Phosphoenolpyruvate + D-Arabinose 5-phosphate + H2O (R03254, EC 2.5.1.55). Catalysed by 2-dehydro-3-deoxyphosphooctonate aldolase (KDO 8-P synthase): kdsA (NTHI723_00018).
(3) 3-Deoxy-D-manno-octulosonate 8-phosphate => 3-Deoxy-D-manno-octulosonate. 3-Deoxy-D-manno-octulosonate 8-phosphate + H2O <=> 3-Deoxy-D-manno-octulosonate + Orthophosphate (R03350, EC 3.1.3.45). Catalysed by 3-deoxy-D-manno-octulosonate 8-phosphate phosphatase (KDO 8-P phosphatase): NTHI723_00373.
(4) 3-Deoxy-D-manno-octulosonate => CMP-3-deoxy-D-manno-octulosonate. CTP + 3-Deoxy-D-manno-octulosonate <=> Diphosphate + CMP-3-deoxy-D-manno-octulosonate (R03351, EC 2.7.7.38). Catalysed by 3-deoxy-manno-octulosonate cytidylyltransferase (CMP-KDO synthetase): kdsB (NTHI723_01657).

[UDP-Gal biosynthesis, Gal => UDP-Gal (module M00554, complete in this genome)]
(1) alpha-D-Galactose => alpha-D-Galactose 1-phosphate. ATP + alpha-D-Galactose <=> ADP + alpha-D-Galactose 1-phosphate (R01092, EC 2.7.1.6). Catalysed by galactokinase: galK (NTHI723_00789).
(2) alpha-D-Galactose 1-phosphate => UDP-alpha-D-galactose. UDP-glucose + alpha-D-Galactose 1-phosphate <=> D-Glucose 1-phosphate + UDP-alpha-D-galactose (R00955, EC 2.7.7.12). Catalysed by UDPglucose--hexose-1-phosphate uridylyltransferase: galT (NTHI723_00788).

[GDP-DDmanHep biosynthesis, sedoheptulose-7P => GDP-DDmanHep (module M01028, partly present)]
(1) Sedoheptulose 7-phosphate <=> D-glycero-alpha-D-manno-Heptose 7-phosphate (R09769, EC 5.3.1.28). Catalysed by D-sedoheptulose 7-phosphate isomerase: gmhA.
(2) D-glycero-alpha-D-manno-Heptose 7-phosphate => D-glycero-alpha-D-manno-Heptose 1,7-bisphosphate. Reaction R09770. No gene is listed for this step.
(3) D-glycero-alpha-D-manno-Heptose 1,7-bisphosphate => D-glycero-alpha-D-manno-Heptose 1-phosphate. D-glycero-alpha-D-manno-Heptose 1,7-bisphosphate + H2O <=> D-glycero-alpha-D-manno-Heptose 1-phosphate + Orthophosphate (R09771, EC 3.1.3.83). Catalysed by D-glycero-D-manno-heptose 1,7-bisphosphate phosphatase: gmhB.
(4) D-glycero-alpha-D-manno-Heptose 1-phosphate => GDP-D-glycero-alpha-D-manno-heptose. Reaction R09772. No gene is listed for this step.

[Further reactions]
N-Acetylneuraminate <=> CMP-N-acetylneuraminate. CTP + N-Acetylneuraminate <=> Diphosphate + CMP-N-acetylneuraminate (R01117, EC 2.7.7.43). Catalysed by N-acylneuraminate cytidylyltransferase: neuA (NTHI723_00291).
dTDP-glucose => dTDP-4-oxo-6-deoxy-D-glucose. dTDP-glucose <=> dTDP-4-oxo-6-deoxy-D-glucose + H2O (R06513, EC 4.2.1.46). Catalysed by dTDP-glucose 4,6-dehydratase: rffG (NTHI723_00742).
D-Mannose 6-phosphate <=> D-Mannose 1-phosphate (R01818, EC 5.4.2.8). Catalysed by phosphomannomutase: NTHI723_00921.
D-Glucose 1-phosphate => UDP-glucose. UTP + D-Glucose 1-phosphate <=> Diphosphate + UDP-glucose (R00289, EC 2.7.7.9). Catalysed by UTP--glucose-1-phosphate uridylyltransferase: galU (NTHI723_00796).
UDP-glucose <=> UDP-alpha-D-galactose (R00291, EC 5.1.3.2). Catalysed by UDP-glucose 4-epimerase: galE (NTHI723_01335).
D-Glucose 1-phosphate => ADP-glucose. ATP + D-Glucose 1-phosphate <=> Diphosphate + ADP-glucose (R00948, EC 2.7.7.27). Catalysed by glucose-1-phosphate adenylyltransferase: glgC (NTHI723_00221).
alpha-D-Glucose 6-phosphate <=> D-Fructose 6-phosphate (R13199, EC 5.3.1.9). Catalysed by glucose-6-phosphate isomerase: pgi (NTHI723_01809).

[Modules complete in this genome]
CMP-KDO biosynthesis, ribulose-5P => CMP-KDO (M00063)
ADP-LDmanHep biosynthesis, sedoheptulose-7P => ADP-LDmanHep (M00064)
UDP-Gal biosynthesis, Gal => UDP-Gal (M00554)
UDP-GlcNAc biosynthesis, prokaryotes, Fru-6P => UDP-GlcNAc (M00909)
UDP-MurNAc biosynthesis, Fru-6P => UDP-MurNAc (M00995)
